# Quorum sensing - Variovorax sp. YR566
KEGG pathway vay02024
Organism: Variovorax sp. YR566 (Prokaryotes > Bacteria > Betaproteobacteria > Variovorax)
Genes are placed on KEGG's reference pathway by orthology. The organism may not use every step.
Only part of this genome's gene assignments is listed here.
Class: Cellular Processes > Cellular community - prokaryotes

Genes
* ACTG4X_21260: phosphocholine-specific phospholipase C [K01114; EC 3.1.4.3]
* trpE (ACTG4X_05165): anthranilate synthase component I [K01657; EC 4.1.3.27]
* ACTG4X_04780: branched-chain amino acid ABC transporter permease [K01997]
* ACTG4X_20145: branched-chain amino acid ABC transporter permease [K01997]
* ACTG4X_12810: ABC transporter permease [K02053]
* ACTG4X_32700: ABC transporter permease [K02053]
* secG (ACTG4X_12940): preprotein translocase subunit SecG [K03075]
* secY (ACTG4X_33275): preprotein translocase subunit SecY [K03076]
